Caprolactam degradation in Mycobacterium triviale
Subsystem of 1798.4 (emmamglass/ProbioticsAndWomensHealth), a genome-scale metabolic model of Mycobacterium triviale. It holds 6 reactions and 20 genes.
The model file names no subsystems; reactions are grouped by the subsystem or pathway that their identifiers have in BiGG, VMH, KEGG or MetaCyc, so a group may be only a fragment of its pathway.
Gene identifiers with a prefix, such as paut:Pdca_22380, appear to be sequence matches in KEGG and can belong to other species.

1. rxn04754 (rxn04754_c), EC 1.14.15.-
   Cyclohexane + NADH + O2 + H+ → Hexalin + H2O + NAD  (cytosol)
   Genes: paut:Pdca_22380 or mhib:MHIB_37760 or mkr:MKOR_20120

2. N-cyclohexylformamide hydro-lyase (rxn04023_c), EC 4.2.1.103
   N-Cyclohexylformamide + H+ ⇌ Cyclohexyl isocyanide + H2O  (cytosol)
   Genes: mkr:MKOR_18830 or tgr:Tgr7_1680 or strp:F750_6207

3. Cyclohexanone,Nadph:Oxygen Oxidoreductase (6-Hydroxylating 1,2-Lactonizing) (rxn01598_c), EC 1.14.13.22
   Cyclohexanone + NADPH + O2 + H+ → 2-Oxepanone + H2O + NADP  (cytosol)
   Genes: mjd:JDM601_0116 or mmi:MMAR_0403 or aci:ACIAD2339 or mbb:BCG_1454c

4. epsilon-Caprolactone lactonohydrolase (rxn02663_c), EC 3.1.1.-, 3.1.1.17
   2-Oxepanone + H2O → 6-Hydroxyhexanoate + H+  (cytosol)
   Genes: mid:MIP_04719 or goc:CXX93_02695 or myv:G155_10735 or srt:Srot_2645 or pmob:HG718_02890 or rcr:NCTC10994_01421 or brc:BCCGELA001_30945 or age:AA314_00828 or pseq:AD006_00085

5. rxn04472 (rxn04472_c), EC 1.14.13.22
   2-Hydroxycyclohexan-1-one + NADPH + O2 + H+ → 1-Oxa-2-oxo-3-hydroxycycloheptane + H2O + NADP  (cytosol)
   Genes: mjd:JDM601_0116 or mmi:MMAR_0403 or aci:ACIAD2339 or mbb:BCG_1454c

6. dicarboxylate acyl-coa dehydrogenase (c6:0) (rxn04752_c), EC 1.3.99.-
   FADH2 + 5-Carboxy-2-pentenoyl-CoA → Adipyl-CoA + FAD  (cytosol)
   Genes: mkr:MKOR_02470

Genes: mid:MIP_04719, goc:CXX93_02695, myv:G155_10735, srt:Srot_2645, pmob:HG718_02890, rcr:NCTC10994_01421, brc:BCCGELA001_30945, age:AA314_00828, pseq:AD006_00085, paut:Pdca_22380, mhib:MHIB_37760, mkr:MKOR_20120, mkr:MKOR_18830, tgr:Tgr7_1680, strp:F750_6207, mjd:JDM601_0116, mmi:MMAR_0403, aci:ACIAD2339, mbb:BCG_1454c, mkr:MKOR_02470